One subsystem of AGORA2 Bacteroides nov ERR1022456, a genome-scale metabolic model of Bacteroides nov ERR1022456, version 2.01: 3 reactions and 5 genes.

1. Acetyl Coenzyme A Carboxylase, EC 6.4.1.2
   Acetyl-CoA + ATP + Bicarbonate => ADP + proton + Malonyl-CoA + hydrogenphosphate  (cytosol)
   Genes: ERR1022456.contigs.RAST.CDS.328

2. Malonyl Coenzyme A-Acp Transacylase, EC 2.3.1.85
   acyl carrier protein + Malonyl-CoA <=> Coenzyme A + Malonyl-[acyl-carrier protein]  (cytosol)
   Genes: ERR1022456.contigs.RAST.CDS.2917

3. Acetyl Coenzyme A Acp Transacylase, EC 2.3.1.38
   acyl carrier protein + Acetyl-CoA <=> Acetyl-ACP + Coenzyme A  (cytosol)
   Genes: ERR1022456.contigs.RAST.CDS.2274 and (ERR1022456.contigs.RAST.CDS.4090 or ERR1022456.contigs.RAST.CDS.1836)

Genes: ERR1022456.contigs.RAST.CDS.328, ERR1022456.contigs.RAST.CDS.2274, ERR1022456.contigs.RAST.CDS.4090, ERR1022456.contigs.RAST.CDS.1836, ERR1022456.contigs.RAST.CDS.2917

Subsystem: Fatty acid oxidation